One subsystem of Path2Models BMID000000140290, a genome-scale metabolic model of Zobellia galactanivorans (strain DSM 12802 / CIP 106680 / NCIMB 13871 / Dsij): 5 reactions and 9 genes.
The model assigns no subsystems; reactions are grouped by the KEGG pathway of their KEGG reaction, so a group may be only a fragment of its pathway. Arrows are two-way because the pipeline did not curate directions.

reaction | equation | compartment | EC | gene rule | PMID
ATP:D-glucose 6-phosphotransferase | H(+) + beta-D-glucose 6-phosphate(2-) + ADP ⇌ ATP + D-glucopyranose | intracellular | 2.7.1.1, 2.7.1.2 | zobellia_2675 or zobellia_325 or zobellia_3864 | -
dTDP-6-deoxy-L-talose:NADP+ 4-oxidoreductase | H(+) + dTDP-4-dehydro-6-deoxy-L-mannose(2-) + NADPH ⇌ NADP(+) + dTDP-6-deoxy-beta-L-mannose | intracellular | 1.1.1.133, 1.1.1.134 | zobellia_1737 or zobellia_477 | -
dTDP-4-dehydro-6-deoxy-D-glucose 3,5-epimerase | dTDP-4-dehydro-6-deoxy-L-mannose(2-) ⇌ dTDP-4-dehydro-6-deoxy-alpha-D-glucose | intracellular | 5.1.3.13 | zobellia_1736 | -
dTDPglucose 4,6-hydro-lyase | H2O + dTDP-4-dehydro-6-deoxy-alpha-D-glucose ⇌ dTDP-alpha-D-glucose | intracellular | 4.2.1.46 | zobellia_1734 or zobellia_3780 | -
dTTP:alpha-D-glucose-1-phosphate thymidylyltransferase | H(+) + diphosphate(3-) + dTDP-alpha-D-glucose ⇌ H(+) + dTTP(3-) + alpha-D-glucose 1-phosphate(2-) | intracellular | 2.7.7.24, 2.7.7.33 | zobellia_1735 | -

Subsystem: Streptomycin biosynthesis